poly(glycerol phosphate) wall teichoic acid biosynthesis in an organism or community that the file does not name
Subsystem of 382_genome (pavan-kumar-s/community_modelling), a genome-scale metabolic model of an organism or community that the file does not name. It holds 8 reactions and 60 genes.

reaction | equation | compartment | EC | gene rule | PMID
rxn00062_c0: ATP phosphohydrolase (protein-secreting) | H2O + ATP → Phosphate + H+ + ADP | cytosol | 7.6.2.2, 3.6.3.44 | (NODE_1_2479298_2477766 and NODE_1_2476813_2475437 and NODE_1_2477706_2476846 and NODE_1_2377144_2376479 and NODE_1_2475413_2474997 and NODE_1_2875414_2872604 and (NODE_1_2467876_2467130 or NODE_3_14804_15859) and (NODE_1_1070272_1069178 or NODE_3_112555_113685) and (NODE_1_530954_529449 or NODE_1_3757942_3759672 or NODE_1_809868_811454 or NODE_1_496305_497591 or NODE_1_2141396_2140638 or NODE_1_1966958_1967614 or NODE_1_2838825_2839574 or NODE_1_2899778_2899080 or NODE_1_2136375_2135275 or NODE_1_3111973_3113427 or NODE_1_2918261_2916753 or NODE_1_2251135_2250353 or NODE_1_2176034_2174550 or NODE_1_2250125_2249187 or NODE_1_774023_772506 or NODE_1_1947811_1946327 or NODE_1_462369_460858 or NODE_1_2283613_2285151 or NODE_1_2493219_2494721 or NODE_1_1884973_1884191 or NODE_1_967962_967204 or NODE_1_529366_527624 or NODE_1_1190794_1189316 or NODE_1_475105_474371 or NODE_1_857751_856132 or NODE_1_3933908_3933150 or NODE_1_37223_38158 or NODE_1_3759854_3761380 or NODE_1_752152_751229 or NODE_1_1288991_1290190 or NODE_1_325128_325745 or NODE_1_3274202_3272661 or NODE_1_2025700_2027541 or NODE_1_3512028_3511000 or NODE_2_59667_61238 or NODE_2_462948_463919 or NODE_2_461956_462894 or NODE_2_536336_537412 or NODE_2_517987_517196 or NODE_2_516993_516193 or NODE_3_85118_86920 or NODE_3_48274_46568 or NODE_3_65487_64771 or NODE_3_121021_120332) and NODE_2_25235_23517 and NODE_2_26888_25242 and NODE_3_13339_14106) or NODE_1_1628503_1627847 | -
rxn00292_c0: UDP-N-acetyl-D-glucosamine 2-epimerase | H2O + UDP-N-acetylglucosamine → UDP + N-Acetyl-D-mannosamine | cytosol | 5.1.3.14 | NODE_1_2528702_2529808 | -
rxn00297_c0: UDP-N-acetyl-D-glucosamine 2-epimerase | UDP-N-acetylglucosamine ⇌ UDP-N-acetyl-D-mannosamine | cytosol | 5.1.3.14 | NODE_1_2528702_2529808 | -
rxn01953_c0: N-acetyl-D-mannosamine N-acetylmannosaminohydrolase | H2O + UDP-N-acetyl-D-mannosamine → UDP + N-Acetyl-D-mannosamine | cytosol | 5.1.3.14 | NODE_1_2528702_2529808 | -
rxn10194_c0: Teichoic acid (unsubstituted) export | Prenol-45n teichoic acid + Peptidoglycan polymer (n-1 subunits) ⇌ H+ + Undecaprenylphosphate + glycerol teichoic acid (n=45), linked, unsubstituted | cytosol | 7.5.2.4, 3.6.3.40 | NODE_1_1628503_1627847 | -
rxn08040_c0: UDP-N-acetyl-D-glucosamine:undecaprenyl-phosphate N-acetyl-D-glucosamine phosphotransferase | UDP-N-acetylglucosamine + Undecaprenylphosphate ⇌ UMP + Undecaprenyl diphospho N-acetyl-glucosamine | cytosol | 2.7.8.33 | NODE_1_2526485_2527585 | -
rxn10195_c0: Teichoic acid (glucose substituted) export | Peptidoglycan polymer (n-1 subunits) + Prenol-45n teichoic acid-glucose substituted ⇌ H+ + Undecaprenylphosphate + glycerol teichoic acid (n=45), linked, glucose substituted | cytosol | 7.5.2.4, 3.6.3.40 | NODE_1_1628503_1627847 | -
rxn10196_c0: Teichoic acid (D-alanine substituted) export | Peptidoglycan polymer (n-1 subunits) + Prenol-45n teichoic acid-alanine substituted ⇌ H+ + Undecaprenylphosphate + glycerol teichoic acid (n=45), linked, D-ala substituted | cytosol | 7.5.2.4, 3.6.3.40 | NODE_1_1628503_1627847 | -

Genes: NODE_1_2479298_2477766, NODE_1_2476813_2475437, NODE_1_2477706_2476846, NODE_1_2377144_2376479, NODE_1_2475413_2474997, NODE_1_2875414_2872604, NODE_1_2467876_2467130, NODE_3_14804_15859, NODE_1_1070272_1069178, NODE_3_112555_113685, NODE_1_530954_529449, NODE_1_3757942_3759672, NODE_1_809868_811454, NODE_1_496305_497591, NODE_1_2141396_2140638, NODE_1_1966958_1967614, NODE_1_2838825_2839574, NODE_1_2899778_2899080, NODE_1_2136375_2135275, NODE_1_3111973_3113427, NODE_1_2918261_2916753, NODE_1_2251135_2250353, NODE_1_2176034_2174550, NODE_1_2250125_2249187, NODE_1_774023_772506, NODE_1_1947811_1946327, NODE_1_462369_460858, NODE_1_2283613_2285151, NODE_1_2493219_2494721, NODE_1_1884973_1884191, NODE_1_967962_967204, NODE_1_529366_527624, NODE_1_1190794_1189316, NODE_1_475105_474371, NODE_1_857751_856132, NODE_1_3933908_3933150, NODE_1_37223_38158, NODE_1_3759854_3761380, NODE_1_752152_751229, NODE_1_1288991_1290190, NODE_1_325128_325745, NODE_1_3274202_3272661, NODE_1_2025700_2027541, NODE_1_3512028_3511000, NODE_2_59667_61238, NODE_2_462948_463919, NODE_2_461956_462894, NODE_2_536336_537412, NODE_2_517987_517196, NODE_2_516993_516193, NODE_3_85118_86920, NODE_3_48274_46568, NODE_3_65487_64771, NODE_3_121021_120332, NODE_2_25235_23517, NODE_2_26888_25242, NODE_3_13339_14106, NODE_1_1628503_1627847, NODE_1_2528702_2529808, NODE_1_2526485_2527585